One subsystem of AGORA2 Klebsiella pneumoniae pneumoniae MGH78578, a genome-scale metabolic model of Klebsiella pneumoniae pneumoniae MGH78578, version 2.01: 79 reactions and 49 genes.
Reactions are grouped by the subsystem they have in other AGORA2 strains.

1. 2,3-Cyclic UMP 3-nucleotidohydrolase, EC 3.1.4.16
   2,3-cyclic UMP(1-) + H2O -> 3-UMP(2-) + H+  (cytoplasm)
   Genes: 272620.3.peg.4622
   MetaNetX MNXR34

2. 2,3-Cyclic CMP 3-nucleotidohydrolase, EC 3.1.4.16
   2,3-Cyclic CMP + H2O -> 3-cmp + H+  (cytoplasm)
   Genes: 272620.3.peg.4622
   MetaNetX MNXR35

3. 2,3-Cyclic AMP 3-nucleotidohydrolase, EC 3.1.4.16
   2,3-Cyclic AMP + H2O -> 3-AMP(2-) + H+  (cytoplasm)
   Genes: 272620.3.peg.4622
   MetaNetX MNXR36

4. 2,3-Cyclic GMP 3-nucleotidohydrolase, EC 3.1.4.16
   2,3-Cyclic GMP + H2O -> 3-GMP + H+  (cytoplasm)
   Genes: 272620.3.peg.4622
   MetaNetX MNXR37

5. Adenylate Kinase, EC 2.7.4.3
   AMP + ATP <-> 2 ADP  (cytoplasm)
   Genes: 272620.3.462_17.peg
   Rhea 12976; KEGG R00127; MetaNetX MNXR95450

6. Adentylate Kinase (GTP), EC 2.7.4.10, 2.7.4.4
   AMP + GTP <-> ADP + GDP  (cytoplasm)
   Genes: 272620.3.462_17.peg
   MetaNetX MNXR95452

7. Adenylate Cyclase, EC 4.6.1.1
   ATP -> 3,5-cyclic AMP(1-) + Diphosphate  (cytoplasm)
   Genes: 272620.3.peg.3464 or 272620.3.peg.4338
   Rhea 15392; KEGG R00089; MetaNetX MNXR95444

8. ADPribose Diphosphatase, EC 3.6.1.13
   ADPribose + H2O -> AMP + 2 H+ + alpha-D-Ribose 5-phosphate  (cytoplasm)
   Genes: 272620.3.peg.3453
   MetaNetX MNXR95480

9. Adenylyl-Selenate Kinase, EC 2.7.1.25
   Adenylylselenate + ATP -> 3-Phosphoadenylylselenate + ADP + H+  (cytoplasm)
   Genes: 272620.3.peg.3110
   MetaNetX MNXR68294

10. AMP nucleosidase, EC 3.2.2.4
   AMP + H2O -> Adenine + alpha-D-Ribose 5-phosphate  (cytoplasm)
   Genes: 272620.3.peg.2454
   MetaNetX MNXR68363

11. adenine deaminase, EC 3.5.4.2
   Adenine + H2O + H+ -> Hypoxanthine + Ammonium  (cytoplasm)
   Genes: 272620.3.peg.2558
   Rhea 23691; KEGG R01244; MetaNetX MNXR95443

12. Purine-Nucleoside Phosphorylase (Adenosine), EC 2.4.2.1
   Adenosine + phosphate <-> Adenine + alpha-D-Ribose 1-phosphate  (cytoplasm)
   Genes: 272620.3.peg.4852
   Rhea 27645; KEGG R01561; MetaNetX MNXR103343

13. Purine-Nucleoside Phosphorylase (Xanthosine), EC 2.4.2.-, 2.4.2.1
   phosphate + xanthosine <-> alpha-D-Ribose 1-phosphate + Xanthine  (cytoplasm)
   Genes: 272620.3.peg.4852
   Rhea 27641; KEGG R02297; MetaNetX MNXR103349

14. Ap4A hydrolase, EC 3.6.1.41
   P(1),P(4)-bis(5-adenosyl) tetraphosphate(4-) + H2O -> 2 ADP + 2 H+  (cytoplasm)
   Genes: 272620.3.peg.46
   MetaNetX MNXR734

15. 3, 5-Bisphosphate Nucleotidase, EC 3.1.3.7, 3.1.3.97
   H2O + adenosine 3,5-bismonophosphate(4-) -> AMP + phosphate  (cytoplasm)
   Genes: 272620.3.peg.4623
   Rhea 10043; KEGG R00188; MetaNetX MNXR96321

16. ATPcytidine 5-Phosphotransferase, EC 2.7.1.213, 2.7.1.48
   ATP + Cytidine -> ADP + CMP + H+  (cytoplasm)
   Genes: 272620.3.peg.2523
   Rhea 24677; KEGG R00513; MetaNetX MNXR97041

17. cytidine kinase (GTP), EC 2.7.1.213, 2.7.1.48
   Cytidine + GTP -> CMP + GDP + H+  (cytoplasm)
   Genes: 272620.3.peg.2523
   Rhea 28165; KEGG R00517; MetaNetX MNXR97042

18. Cytidylate Kinase (CMP), EC 2.7.4.14, 2.7.4.25
   ATP + CMP <-> ADP + CDP  (cytoplasm)
   Genes: 272620.3.peg.954
   Rhea 11603; KEGG R00512; MetaNetX MNXR97047

19. adenylate kinase (CTP)
   AMP + CTP <-> ADP + CDP  (cytoplasm)
   Genes: 272620.3.462_17.peg

20. Nucleoside-Diphosphate Kinase (ATP:CDP), EC 2.7.4.6
   ATP + CDP <-> ADP + CTP  (cytoplasm)
   Genes: 272620.3.peg.2855
   Rhea 25240; KEGG R00570; MetaNetX MNXR101936

21. dCTP deaminase, EC 3.5.4.13
   CTP + H2O + H+ -> Ammonium + UTP  (cytoplasm)
   Genes: 272620.3.peg.2522
   MetaNetX MNXR82167

22. CTP Synthase (NH3), EC 6.3.4.2
   ATP + Ammonium + UTP -> ADP + CTP + 2 H+ + phosphate  (cytoplasm)
   Genes: 272620.3.peg.1194 or 272620.3.peg.3122
   Rhea 16600; KEGG R00571; MetaNetX MNXR96944

23. ribonucleoside-triphosphate reductase (CTP), EC 1.17.4.2
   CTP + Reduced thioredoxin -> dCTP + H2O + Oxidized thioredoxin  (cytoplasm)
   Genes: 272620.3.peg.4661
   KEGG R02022; MetaNetX MNXR104076

24. adenylate kinase (dCTP)
   AMP + dCTP <-> ADP + dCDP  (cytoplasm)
   Genes: 272620.3.462_17.peg

25. Cytidylate Kinase (dCMP), EC 2.7.4.13, 2.7.4.14, 2.7.4.25
   ATP + dCMP <-> ADP + dCDP  (cytoplasm)
   Genes: 272620.3.peg.954
   Rhea 25097; KEGG R01665; MetaNetX MNXR97053

26. Nucleoside-Diphosphate Kinase (ATP:dCDP), EC 2.7.4.6
   ATP + dCDP <-> ADP + dCTP  (cytoplasm)
   Genes: 272620.3.peg.2855
   Rhea 27681; KEGG R02326; MetaNetX MNXR101939

27. dCTP deaminase, EC 3.5.4.13
   dCTP + H2O + H+ -> dUTP + Ammonium  (cytoplasm)
   Genes: 272620.3.peg.2522
   Rhea 22683; KEGG R02325; MetaNetX MNXR97201

28. adenylate kinase (dUTP)
   AMP + dUTP <-> ADP + dUDP  (cytoplasm)
   Genes: 272620.3.462_17.peg

29. Nucleoside-Diphosphate Kinase (ATP:dUDP), EC 2.7.4.6
   ATP + dUDP <-> ADP + dUTP  (cytoplasm)
   Genes: 272620.3.peg.2855
   Rhea 28585; KEGG R02331; MetaNetX MNXR101938

30. ATP:dUMP Phosphotransferase, EC 3.2.1.18
   ATP + dUMP <-> ADP + dUDP  (cytoplasm)
   Genes: 272620.3.peg.188
   MetaNetX MNXR70065

31. UTPcytidine 5-phosphotransferase, EC 2.7.1.48
   Cytidine + UTP -> CMP + H+ + UDP  (cytoplasm)
   Genes: 272620.3.peg.2523
   MetaNetX MNXR73672

32. Nucleoside-Diphosphate Kinase (ATP:UDP), EC 2.7.4.6
   ATP + UDP <-> ADP + UTP  (cytoplasm)
   Genes: 272620.3.2855_16.peg
   Rhea 25101; KEGG R00156; MetaNetX MNXR101935

33. ribonucleoside-triphosphate reductase (UTP), EC 1.17.4.2
   Reduced thioredoxin + UTP -> dUTP + H2O + Oxidized thioredoxin  (cytoplasm)
   Genes: 272620.3.peg.4661
   KEGG R02023; MetaNetX MNXR104079

34. Uridine triphosphate:AMP phosphotransferase, EC 2.7.4.10
   AMP + UTP <-> ADP + UDP  (cytoplasm)
   Genes: 272620.3.462_17.peg
   MetaNetX MNXR73615

35. Ribonucleoside-Diphosphate Reductase (CDP), EC 1.17.4.1
   CDP + Reduced thioredoxin -> dCDP + H2O + Oxidized thioredoxin  (cytoplasm)
   Genes: (272620.3.peg.2647 and 272620.3.peg.2648) or (272620.3.peg.3010 and 272620.3.peg.3011 and 272620.3.peg.3012)
   KEGG R02024; MetaNetX MNXR104064

36. Deoxyguanylate Kinase (dGMP:ATP), EC 2.7.4.12, 2.7.4.13, 2.7.4.8
   ATP + dGMP <-> ADP + dGDP  (cytoplasm)
   Genes: 272620.3.peg.4036 or 272620.3.peg.4511
   Rhea 12700; KEGG R02090; MetaNetX MNXR97320

37. adenylate kinase (dGTP)
   AMP + dGTP <-> ADP + dGDP  (cytoplasm)
   Genes: 272620.3.462_17.peg

38. Nucleoside-Diphosphate Kinase (ATP:dGDP), EC 2.7.4.6
   ATP + dGDP <-> ADP + dGTP  (cytoplasm)
   Genes: 272620.3.peg.2855
   Rhea 27693; KEGG R01857; MetaNetX MNXR96118

39. Nucleoside triphosphate tripolyhydrolase, EC 3.1.5.1
   dGTP + H2O -> Deoxyguanosine + triphosphate(5-)  (cytoplasm)
   Genes: 272620.3.peg.1345 or 272620.3.peg.179
   MetaNetX MNXR69563

40. adenylate kinase (Inorganic triphosphate), EC 2.7.4.3
   AMP + triphosphate(5-) <-> ADP + Diphosphate  (cytoplasm)
   Genes: 272620.3.peg.462
   MetaNetX MNXR480

41. Deoxyuridine Kinase (ATP:Deoxyuridine), EC 2.7.1.145, 2.7.1.21
   ATP + Deoxyuridine -> ADP + dUMP + H+  (cytoplasm)
   Genes: 272620.3.peg.2217
   Rhea 28209; KEGG R02099; MetaNetX MNXR97817

42. Thymidylate Synthase, EC 2.1.1.45
   dUMP + 5,10-Methylenetetrahydrofolate -> 7,8-Dihydrofolate + dTMP  (cytoplasm)
   Genes: 272620.3.3239_20.peg
   KEGG R02101; MetaNetX MNXR104889

43. DTMP Kinase, EC 2.7.4.12, 2.7.4.13, 2.7.4.9
   ATP + dTMP -> ADP + dTDP  (cytoplasm)
   Genes: 272620.3.peg.1113
   Rhea 13520; KEGG R02094; MetaNetX MNXR97804

44. adenylate kinase (dTTP)
   AMP + dTTP <-> ADP + dTDP  (cytoplasm)
   Genes: 272620.3.462_17.peg

45. Nucleoside-Diphosphate Kinase (ATP:dTDP), EC 2.7.4.6
   ATP + dTDP <-> ADP + dTTP  (cytoplasm)
   Genes: 272620.3.peg.2855
   Rhea 27685; KEGG R02093; MetaNetX MNXR101937

46. Deoxyuridine Phosphorylase, EC 2.4.2.1, 2.4.2.2, 2.4.2.3, 2.4.2.4
   Deoxyuridine + phosphate <-> 2-Deoxy-D-ribose 1-phosphate + uracil  (cytoplasm)
   Genes: 272620.3.peg.4852
   Rhea 22827; KEGG R02484; MetaNetX MNXR97818

47. guanosine-5-triphosphate,3-diphosphate diphosphatase, EC 3.6.1.40
   Guanosine 3-diphosphate 5-triphosphate + H2O -> H+ + phosphate + Guanosine 3,5-bis(diphosphate)  (cytoplasm)
   Genes: 272620.3.peg.4317
   MetaNetX MNXR69191

48. guanosine-3,5-bis(diphosphate) 3-diphosphatase, EC 3.1.7.2
   H2O + Guanosine 3,5-bis(diphosphate) -> GDP + Diphosphate  (cytoplasm)
   Genes: 272620.3.peg.3124 or 272620.3.peg.4038
   MetaNetX MNXR69771

49. Inosine hydrolase, EC 3.2.2.8
   H2O + Inosine -> Hypoxanthine + D-ribose  (cytoplasm)
   Genes: 272620.3.peg.1923 or 272620.3.peg.24
   MetaNetX MNXR69281

50. Nucleoside-Diphosphate Kinase (ATP:GDP), EC 2.7.4.6
   ATP + GDP <-> ADP + GTP  (cytoplasm)
   Genes: 272620.3.peg.2855
   Rhea 27689; KEGG R00330; MetaNetX MNXR96119

51. 5-Nucleotidase (dAMP), EC 3.1.3.5, 3.1.3.89
   dAMP(2-) + H2O -> 2-deoxyadenosine + phosphate  (cytoplasm)
   Genes: 272620.3.peg.4278 or 272620.3.peg.467
   Rhea 29374; KEGG R02088; MetaNetX MNXR102036

52. Deoxyadenosine Deaminase, EC 3.5.4.4
   2-deoxyadenosine + H2O + H+ -> Deoxyinosine + Ammonium  (cytoplasm)
   Genes: 272620.3.peg.1972
   Rhea 28193; KEGG R02556; MetaNetX MNXR97076

53. 5-Nucleotidase (AMP), EC 3.1.3.5
   AMP + H2O -> Adenosine + phosphate  (cytoplasm)
   Genes: 272620.3.peg.4278 or 272620.3.peg.467
   Rhea 29378; KEGG R00183; MetaNetX MNXR102037

54. 5-Nucleotidase (dGMP), EC 3.1.3.5, 3.1.3.89
   dGMP + H2O -> Deoxyguanosine + phosphate  (cytoplasm)
   Genes: 272620.3.peg.4278 or 272620.3.peg.467
   Rhea 29382; KEGG R01968; MetaNetX MNXR102038

55. Ribonucleoside-Diphosphate Reductase (ADP), EC 1.17.4.1
   ADP + Reduced thioredoxin -> dADP + H2O + Oxidized thioredoxin  (cytoplasm)
   Genes: (272620.3.peg.2647 and 272620.3.peg.2648) or (272620.3.peg.3010 and 272620.3.peg.3011 and 272620.3.peg.3012)
   KEGG R02017; MetaNetX MNXR104060

56. adenylate kinase (dATP)
   AMP + dATP <-> ADP + dADP  (cytoplasm)
   Genes: 272620.3.462_17.peg

57. guanylate kinase (GMPdATP), EC 2.7.4.8
   dATP + GMP <-> dADP + GDP  (cytoplasm)
   Genes: 272620.3.peg.4036 or 272620.3.peg.4511
   MetaNetX MNXR69139

58. Nucleoside-Diphosphate Kinase (ATP:dADP), EC 2.7.4.6
   ATP + dADP <-> ADP + dATP  (cytoplasm)
   Genes: 272620.3.peg.2855
   Rhea 27677; KEGG R01137; MetaNetX MNXR101940

59. ATP:AMP Phosphotransferase Ec:2.7.4.11
   ATP + dAMP(2-) <-> ADP + dADP  (cytoplasm)
   Genes: 272620.3.peg.462
   MetaNetX MNXR68634

60. Ribonucleoside-Diphosphate Reductase (GDP), EC 1.17.4.1
   GDP + Reduced thioredoxin -> dGDP + H2O + Oxidized thioredoxin  (cytoplasm)
   Genes: (272620.3.peg.2647 and 272620.3.peg.2648) or (272620.3.peg.3010 and 272620.3.peg.3011 and 272620.3.peg.3012)
   KEGG R02019; MetaNetX MNXR104062

61. Ribonucleoside-Diphosphate Reductase (UDP), EC 1.17.4.1
   Reduced thioredoxin + UDP -> dUDP + H2O + Oxidized thioredoxin  (cytoplasm)
   Genes: (272620.3.peg.2647 and 272620.3.peg.2648) or (272620.3.peg.3010 and 272620.3.peg.3011 and 272620.3.peg.3012)
   KEGG R02018; MetaNetX MNXR104066

62. ribonucleoside-triphosphate reductase (ATP), EC 1.17.4.2
   ATP + Reduced thioredoxin -> dATP + H2O + Oxidized thioredoxin  (cytoplasm)
   Genes: 272620.3.peg.4661
   KEGG R02014; MetaNetX MNXR104070

63. ribonucleoside-triphosphate reductase (GTP), EC 1.17.4.2
   GTP + Reduced thioredoxin -> dGTP + H2O + Oxidized thioredoxin  (cytoplasm)
   Genes: 272620.3.peg.4661
   KEGG R02020; MetaNetX MNXR104073

64. Sulfate Adenylyltransferase, EC 2.7.7.4
   ATP + H+ + sulfate -> 5-adenylyl sulfate(2-) + Diphosphate  (cytoplasm)
   Genes: 272620.3.3111_9.peg or 272620.3.3112_10.peg
   KEGG R00529; MetaNetX MNXR104240

65. Adenylyl-Sulfate Kinase, EC 2.7.1.25
   5-adenylyl sulfate(2-) + ATP -> ADP + H+ + Phosphoadenosine phosphosulfate  (cytoplasm)
   Genes: 272620.3.3110.peg
   Rhea 24155; KEGG R00509; MetaNetX MNXR95159

66. Thymidine Kinase (ATP:Thymidine), EC 2.7.1.145, 2.7.1.21
   ATP + Thymidine -> ADP + dTMP + H+  (cytoplasm)
   Genes: 272620.3.peg.2217
   KEGG R01567; MetaNetX MNXR104885

67. UMP Kinase, EC 2.7.4.14, 2.7.4.22, 2.7.4.4
   ATP + UMP <-> ADP + UDP  (cytoplasm)
   Genes: 272620.3.peg.188
   KEGG R00158; MetaNetX MNXR105118

68. Adenylosuccinate Synthase, EC 6.3.4.4
   L-aspartate + GTP + IMP -> N6-(1,2-Dicarboxyethyl)-AMP + GDP + 2 H+ + phosphate  (cytoplasm)
   Genes: 272620.3.4590.peg
   Rhea 15756; KEGG R01135; MetaNetX MNXR95495

69. ITPcytidine 5-phosphotransferase, EC 2.7.4.14
   Cytidine + ITP(3-) -> CMP + H+ + IDP(3-)  (cytoplasm)
   Genes: 272620.3.peg.954
   MetaNetX MNXR73711

70. Nucleoside-Diphosphate Kinase (ATP:IDP), EC 2.7.4.6
   ATP + IDP(3-) <-> ADP + ITP(3-)  (cytoplasm)
   Genes: 272620.3.peg.2855
   Rhea 30350; KEGG R00722; MetaNetX MNXR101941

71. Guanylate Kinase (GMP:ATP), EC 2.7.4.8
   ATP + GMP <-> ADP + GDP  (cytoplasm)
   Genes: 272620.3.peg.4036 or 272620.3.peg.4511
   Rhea 20783; KEGG R00332; MetaNetX MNXR100144

72. GMP Reductase, EC 1.7.1.7
   GMP + 2 H+ + NADPH -> IMP + NADP+ + Ammonium  (cytoplasm)
   Genes: 272620.3.108.peg
   Rhea 17188; KEGG R01134; MetaNetX MNXR100382

73. IMP Dehydrogenase, EC 1.1.1.205
   H2O + IMP + NAD+ -> H+ + NADH + Xanthosine 5-phosphate  (cytoplasm)
   Genes: 272620.3.2840_19.peg
   Rhea 11711; KEGG R01130; MetaNetX MNXR100830

74. GMP Synthase, EC 6.3.5.2
   ATP + L-glutamine + H2O + Xanthosine 5-phosphate -> AMP + L-glutamate + GMP + 2 H+ + Diphosphate  (cytoplasm)
   Genes: 272620.3.2841_17.peg
   Rhea 11683; KEGG R01231; MetaNetX MNXR100384

75. 5-Nucleotidase (GMP), EC 3.1.3.5
   GMP + H2O -> Guanosine + phosphate  (cytoplasm)
   Genes: 272620.3.peg.4278 or 272620.3.peg.467
   Rhea 27717; KEGG R01227; MetaNetX MNXR100381

76. Guanosine ribohydrolase, EC 3.2.2.1
   Guanosine + H2O -> Guanine + D-ribose  (cytoplasm)
   Genes: 272620.3.peg.1923 or 272620.3.peg.24
   MetaNetX MNXR69180

77. guanosine kinase, EC 2.7.1.73
   ATP + Guanosine -> ADP + GMP + H+  (cytoplasm)
   Genes: 272620.3.peg.464
   MetaNetX MNXR2817

78. 5-Nucleotidase (XMP), EC 3.1.3.5
   H2O + Xanthosine 5-phosphate -> phosphate + xanthosine  (cytoplasm)
   Genes: 272620.3.peg.4278 or 272620.3.peg.467
   Rhea 28533; KEGG R02719; MetaNetX MNXR102029

79. Xanthosine hydrolase, EC 3.2.2.8
   H2O + xanthosine -> D-ribose + Xanthine  (cytoplasm)
   Genes: 272620.3.peg.1923 or 272620.3.peg.24
   MetaNetX MNXR70077

Genes: 272620.3.peg.4622, 272620.3.peg.2558, 272620.3.462_17.peg, 272620.3.peg.462, 272620.3.peg.3464, 272620.3.peg.4338, 272620.3.peg.3453, 272620.3.peg.3110, 272620.3.3110.peg, 272620.3.4590.peg, 272620.3.peg.2454, 272620.3.peg.46, 272620.3.peg.4623, 272620.3.peg.1194, 272620.3.peg.3122, 272620.3.peg.2523, 272620.3.peg.954, 272620.3.peg.1972, 272620.3.peg.2522, 272620.3.peg.4036, 272620.3.peg.4511, 272620.3.peg.1113, 272620.3.peg.2217, 272620.3.peg.4852, 272620.3.108.peg, 272620.3.2841_17.peg, 272620.3.peg.1923, 272620.3.peg.24, 272620.3.peg.464, 272620.3.peg.4317, 272620.3.2840_19.peg, 272620.3.peg.2855, 272620.3.2855_16.peg, 272620.3.peg.4278, 272620.3.peg.467, 272620.3.peg.1345, 272620.3.peg.179, 272620.3.peg.3124, 272620.3.peg.4038, 272620.3.peg.2647, 272620.3.peg.2648, 272620.3.peg.3010, 272620.3.peg.3011, 272620.3.peg.3012, 272620.3.peg.4661, 272620.3.3111_9.peg, 272620.3.3112_10.peg, 272620.3.3239_20.peg, 272620.3.peg.188

Subsystem: Nucleotide interconversion